AGORA2 Blautia gnavus ERR2221233: Folate metabolism
Organism: Blautia gnavus ERR2221233
12 reactions and 8 genes.

1. 4-amino-4-deoxychorismate synthase (ADCS), EC 2.6.1.85
   chorismate + L-glutamine → 4-amino-4-deoxychorismate + L-glutamate  (cytosol)
   Genes: ERR2221233.contigs.RAST.CDS.2739

2. dihydrofolate synthase (DHFS), EC 6.3.2.12
   ATP + Dihydropteroate + L-glutamate → ADP + 7,8-Dihydrofolate + H+ + phosphate  (cytosol)
   Genes: ERR2221233.contigs.RAST.CDS.677 and ERR2221233.contigs.RAST.CDS.677

3. dihydrofolate reductase (DHFOR2), EC 1.5.1.3
   7,8-Dihydrofolate + NADP+ ⇌ Folate + NADPH  (cytosol)
   Genes: ERR2221233.contigs.RAST.CDS.2596

4. Dihydrofolate Reductase (DHFR), EC 1.5.1.3
   7,8-Dihydrofolate + H+ + NADPH ⇌ NADP+ + 5,6,7,8-Tetrahydrofolate  (cytosol)
   Genes: ERR2221233.contigs.RAST.CDS.2596

5. TetrahydrofolateL-glutamate gamma-ligase (ADP-forming) (FPGS_tm), EC 6.3.2.17
   ATP + L-glutamate + 5,6,7,8-Tetrahydrofolate → ADP + H+ + phosphate + Tetrahydrofolyl-[Glu](2)  (cytosol)
   Genes: ERR2221233.contigs.RAST.CDS.677 and ERR2221233.contigs.RAST.CDS.677

6. Formate-Tetrahydrofolate Ligase (FTHFL), EC 6.3.2.17
   ATP + Formate + 5,6,7,8-Tetrahydrofolate → 10-Formyltetrahydrofolate + ADP + phosphate  (cytosol)
   Genes: ERR2221233.contigs.RAST.CDS.2324

7. Folylpolyglutamate Synthetase (10Fthf) (FPGS7), EC 6.3.2.17
   10-Formyltetrahydrofolate + ATP + 4 L-glutamate → 10-formyltetrahydrofolate-[Glu](5) + ADP + 3 H2O + H+ + phosphate  (cytosol)
   Genes: ERR2221233.contigs.RAST.CDS.677 and ERR2221233.contigs.RAST.CDS.677

8. Methenyltetrahydrofolate Cyclohydrolase (MTHFC), EC 3.5.4.9
   H2O + 5,10-Methenyltetrahydrofolate ⇌ 10-Formyltetrahydrofolate + H+  (cytosol)
   Genes: ERR2221233.contigs.RAST.CDS.2324 or (ERR2221233.contigs.RAST.CDS.2325 and ERR2221233.contigs.RAST.CDS.2325)

9. Meso-diaminopimelate D-dehydrogenase (DAPMDH), EC 1.4.1.16
   meso-2,6-Diaminoheptanedioate + H2O + NADP+ ⇌ H+ + L-2-Amino-6-oxopimelate + NADPH + Ammonium  (cytosol)
   Genes: ERR2221233.contigs.RAST.CDS.2152

10. 5-Formethyltetrahydrofolate Cyclo-Ligase (FTHFCL), EC 6.3.3.2
   5-formyltetrahydrofolate(2-) + ATP → ADP + 5,10-Methenyltetrahydrofolate + phosphate  (cytosol)
   Genes: ERR2221233.contigs.RAST.CDS.3119

11. Methylenetetrahydrofolate Dehydrogenase (NADP) (MTHFD), EC 1.5.1.5
   5,10-Methylenetetrahydrofolate + NADP+ ⇌ 5,10-Methenyltetrahydrofolate + NADPH  (cytosol)
   Genes: ERR2221233.contigs.RAST.CDS.2325 and ERR2221233.contigs.RAST.CDS.2325

12. methylenetetrahydrofolate reductase NADPH2 (METFR), EC 1.5.1.20
   5-Methyltetrahydrofolate + NADP+ ⇌ 2 H+ + 5,10-Methylenetetrahydrofolate + NADPH  (cytosol)
   Genes: ERR2221233.contigs.RAST.CDS.562

Genes: ERR2221233.contigs.RAST.CDS.2739, ERR2221233.contigs.RAST.CDS.2152, ERR2221233.contigs.RAST.CDS.2596, ERR2221233.contigs.RAST.CDS.677, ERR2221233.contigs.RAST.CDS.3119, ERR2221233.contigs.RAST.CDS.2324, ERR2221233.contigs.RAST.CDS.562, ERR2221233.contigs.RAST.CDS.2325